# Metabolic pathways - Canis lupus dingo (dingo) (part 10 of 14)
KEGG pathway clud01100
Organism: Canis lupus dingo (dingo) (Eukaryotes > Animals > Mammals > Carnivora)
Genes are placed on KEGG's reference pathway by orthology. The organism may not use every step.

[Further reactions]
  4-Aminobutanoate <=> Homocarnosine. ATP + L-Histidine + 4-Aminobutanoate <=> ADP + Orthophosphate + Homocarnosine (R01991, EC 6.3.2.11). Catalysed by carnosine synthase: CARNS1.
  4-Aminobutanoate <=> Homocarnosine. Homocarnosine + H2O <=> 4-Aminobutanoate + L-Histidine (R01992, EC 3.4.13.18, 3.4.13.20). Catalysed by beta-Ala-His dipeptidase: CNDP1; cytosolic nonspecific dipeptidase: CNDP2.
  4-Guanidinobutanoate <=> 4-Aminobutanoate. 4-Guanidinobutanoate + H2O <=> 4-Aminobutanoate + Urea (R01990, EC 3.5.3.7). Catalysed by taurocyamine/4-guanidinobutanoate/3-guanidinopropanoate hydrolase: AGMAT (112659929).
  D-Arginine <=> 5-Guanidino-2-oxopentanoate. D-Arginine + H2O + Oxygen <=> 5-Guanidino-2-oxopentanoate + Ammonia + Hydrogen peroxide (R02923, EC 1.4.3.3). Catalysed by D-amino-acid oxidase: DAO.
  L-Citrulline <=> L-Arginine. 2 L-Arginine + 4 Oxygen + 3 NADPH + 3 H+ <=> 2 Nitric oxide + 2 L-Citrulline + 3 NADP+ + 4 H2O (R00557, EC 1.14.13.39). Catalysed by nitric-oxide synthase, brain: NOS1; nitric-oxide synthase, inducible: NOS2; nitric-oxide synthase, endothelial: NOS3.
  Pyridoxal phosphate <=> Pyridoxamine phosphate. Pyridoxamine phosphate + H2O + Oxygen <=> Pyridoxal phosphate + Ammonia + Hydrogen peroxide (R00277, EC 1.4.3.5). Catalysed by pyridoxamine 5'-phosphate oxidase: PNPO.
  Pyridoxamine phosphate <=> Pyridoxamine. ATP + Pyridoxamine <=> ADP + Pyridoxamine phosphate (R02493, EC 2.7.1.35). Catalysed by pyridoxine kinase: PDXK.
  Pyridoxamine phosphate <=> Pyridoxamine. Pyridoxamine + Orthophosphate <=> Pyridoxamine phosphate + H2O (R02494, EC 3.1.3.74). Catalysed by pyridoxal phosphatase: PDXP; pyridoxal phosphate phosphatase PHOSPHO2: PHOSPHO2.
  D-Gluconic acid <=> D-Glucono-1,5-lactone. D-Glucono-1,5-lactone + H2O <=> D-Gluconic acid (R01519, EC 3.1.1.17). Catalysed by gluconolactonase: RGN.
  D-Gluconic acid <=> 6-Phospho-D-gluconate. ATP + D-Gluconic acid <=> ADP + 6-Phospho-D-gluconate (R01737, EC 2.7.1.12). Catalysed by gluconokinase: IDNK (112644651).
  Tryptamine <=> Indole-3-acetaldehyde. Tryptamine + H2O + Oxygen <=> Indole-3-acetaldehyde + Ammonia + Hydrogen peroxide (R02173, EC 1.4.3.22, 1.4.3.4). Catalysed by monoamine oxidase: MAOB, MAOA; diamine oxidase: AOC1 (112663912).
  Pregnenolone <=> 3beta-Hydroxypregn-5-en-20-one sulfate. Pregnenolone + Sulfate <=> 3beta-Hydroxypregn-5-en-20-one sulfate + H2O (R08942, EC 3.1.6.2). Catalysed by steryl-sulfatase: STS.
  Pregnenolone <=> 3beta-Hydroxypregn-5-en-20-one sulfate. Pregnenolone + 3'-Phosphoadenylyl sulfate <=> 3beta-Hydroxypregn-5-en-20-one sulfate + Adenosine 3',5'-bisphosphate (R08978, EC 2.8.2.2). Catalysed by alcohol sulfotransferase: SULT2B1.
  17alpha-Hydroxyprogesterone <=> Androstenedione. 17alpha-Hydroxyprogesterone + [Reduced NADPH---hemoprotein reductase] + Oxygen <=> Androstenedione + Acetate + [Oxidized NADPH---hemoprotein reductase] + H2O (R08518, EC 1.14.14.32). Catalysed by steroid 17alpha-monooxygenase / 17alpha-hydroxyprogesterone deacetylase: 112672259.
  Androstenedione <=> 11beta-Hydroxyandrost-4-ene-3,17-dione. 2 Reduced adrenal ferredoxin + Androstenedione + Oxygen + 2 H+ <=> 11beta-Hydroxyandrost-4-ene-3,17-dione + 2 Oxidized adrenal ferredoxin + H2O (R02725, EC 1.14.15.4). Catalysed by steroid 11beta-monooxygenase: 112662131.
  11beta-Hydroxyandrost-4-ene-3,17-dione <=> Adrenosterone. 11beta-Hydroxyandrost-4-ene-3,17-dione + NADP+ <=> Adrenosterone + NADPH + H+ (R04758, EC 1.1.1.146). Catalysed by corticosteroid 11-beta-dehydrogenase isozyme 1: HSD11B1, HSD11B1L.
  Androstenedione <=> 5alpha-Androstane-3,17-dione. 5alpha-Androstane-3,17-dione + NADP+ <=> Androstenedione + NADPH + H+ (R10242, EC 1.3.1.22). Catalysed by 3-oxo-5-alpha-steroid 4-dehydrogenase 1: SRD5A1; 3-oxo-5-alpha-steroid 4-dehydrogenase 2: SRD5A2; 3-oxo-5-alpha-steroid 4-dehydrogenase 3 / polyprenol reductase: SRD5A3.
  5alpha-Androstane-3,17-dione <=> Dihydrotestosterone. 5alpha-Androstane-3,17-dione + NADPH + H+ <=> Dihydrotestosterone + NADP+ (R13220, EC 1.1.1.51, 1.1.1.64). Catalysed by aldo-keto reductase family 1 member C3: 112658979; testosterone 17beta-dehydrogenase (NADP+): HSD17B3.
  5alpha-Androstane-3,17-dione <=> Dihydrotestosterone. 5alpha-Androstane-3,17-dione + NADH + H+ <=> Dihydrotestosterone + NAD+ (R13221, EC 1.1.1.51). Catalysed by aldo-keto reductase family 1 member C3: 112658979.
  Androsterone <=> 5alpha-Androstane-3,17-dione. Androsterone + NAD+ <=> 5alpha-Androstane-3,17-dione + NADH + H+ (R02476, EC 1.1.1.239, 1.1.1.-). Catalysed by 17beta-estradiol 17-dehydrogenase / all-trans-retinol dehydrogenase (NAD+) / 3alpha(17beta)-hydroxysteroid dehydrogenase (NAD+): HSD17B6; 11-cis-retinol dehydrogenase / 3alpha-hydroxysteroid dehydrogenase: RDH5; retinol dehydrogenase / 3alpha-hydroxysteroid dehydrogenase: DHRS9.
  Androsterone <=> Androsterone glucuronide. Androsterone + UDP-glucuronate <=> Androsterone glucuronide + UDP (R02478, EC 2.4.1.17). Catalysed by glucuronosyltransferase: 112642630, 112652194, 112652195, 112652196, 112652197, 112652247, 112669926, 112670065, 125752150.
  Progesterone <=> 5beta-Pregnane-3,20-dione. 5beta-Pregnane-3,20-dione + Acceptor <=> Progesterone + Reduced acceptor (R02215, EC 1.3.99.6). Catalysed by 3-oxo-5-beta-steroid 4-dehydrogenase: 112650929, AKR1D1.
  Progesterone <=> 11beta-Hydroxyprogesterone. Progesterone + 2 Reduced ferredoxin + Oxygen + 2 H+ <=> 11beta-Hydroxyprogesterone + 2 Oxidized ferredoxin + H2O (R02218, EC 1.14.15.4). Catalysed by steroid 11beta-monooxygenase: 112662131.
  11beta-Hydroxyprogesterone <=> Corticosterone. 11beta-Hydroxyprogesterone + [Reduced NADPH---hemoprotein reductase] + Oxygen <=> Corticosterone + [Oxidized NADPH---hemoprotein reductase] + H2O (R03849, EC 1.14.14.16). Catalysed by steroid 21-monooxygenase: 112641338.
  Progesterone <=> 5beta-Pregnane-3,20-dione. Progesterone + NADPH + H+ <=> 5beta-Pregnane-3,20-dione + NADP+ (R02219, EC 1.3.1.3). Catalysed by 3-oxo-5-beta-steroid 4-dehydrogenase: 112650929, AKR1D1.
  Dehydroepiandrosterone <=> Dehydroepiandrosterone sulfate. Dehydroepiandrosterone sulfate + H2O <=> Dehydroepiandrosterone + Sulfate (R03404, EC 3.1.6.2). Catalysed by steryl-sulfatase: STS.
  Dehydroepiandrosterone <=> Dehydroepiandrosterone sulfate. 3'-Phosphoadenylyl sulfate + Dehydroepiandrosterone <=> Adenosine 3',5'-bisphosphate + Dehydroepiandrosterone sulfate (R03405, EC 2.8.2.2). Catalysed by alcohol sulfotransferase: SULT2B1.
  Estrone <=> Estrone 3-sulfate. 3'-Phosphoadenylyl sulfate + Estrone <=> Adenosine 3',5'-bisphosphate + Estrone 3-sulfate (R02350, EC 2.8.2.4). Catalysed by estrone sulfotransferase: 112652199.
  Estrone <=> Estradiol-17beta. Estradiol-17beta + NAD+ <=> Estrone + NADH + H+ (R02352, EC 1.1.1.51, 1.1.1.62). Catalysed by 17beta-estradiol 17-dehydrogenase: HSD17B1 (112655136); aldo-keto reductase family 1 member C3: 112658979; 17beta-estradiol 17-dehydrogenase / very-long-chain 3-oxoacyl-CoA reductase: HSD17B12 (112663516); 17beta-estradiol 17-dehydrogenase / 3alpha(17beta)-hydroxysteroid dehydrogenase (NAD+): HSD17B2; 17beta-estradiol 17-dehydrogenase / all-trans-retinol dehydrogenase (NAD+) / 3alpha(17beta)-hydroxysteroid dehydrogenase (NAD+): HSD17B6; 17beta-estradiol 17-dehydrogenase / 3alpha(17beta)-hydroxysteroid dehydrogenase (NAD+) / 3-oxoacyl-[acyl-carrier protein] reductase alpha subunit: HSD17B8; 17beta-estradiol 17-dehydrogenase / 3beta-hydroxysteroid 3-dehydrogenase: HSD17B7.
  Estradiol-17beta <=> 19-Oxotestosterone. 19-Oxotestosterone + Oxygen + [Reduced NADPH---hemoprotein reductase] <=> Estradiol-17beta + Formate + [Oxidized NADPH---hemoprotein reductase] + H2O (R03087, EC 1.14.14.14). Catalysed by aromatase: 112675933.
  19-Oxotestosterone <=> 19-Hydroxytestosterone. 19-Hydroxytestosterone + [Reduced NADPH---hemoprotein reductase] + Oxygen <=> 19-Oxotestosterone + [Oxidized NADPH---hemoprotein reductase] + 2 H2O (R04761, EC 1.14.14.14). Catalysed by aromatase: 112675933.
  19-Hydroxytestosterone <=> Testosterone. Testosterone + [Reduced NADPH---hemoprotein reductase] + Oxygen <=> 19-Hydroxytestosterone + [Oxidized NADPH---hemoprotein reductase] + H2O (R02501, EC 1.14.14.14). Catalysed by aromatase: 112675933.
  Testosterone <=> Androstenediol. Testosterone + H+ + NADH <=> Androstenediol + NAD+ (R02499, EC 1.1.1.145, 5.3.3.1). Catalysed by 3beta-hydroxy-Delta5-steroid dehydrogenase / steroid Delta-isomerase: 112664108.
  Androstenediol <=> Dehydroepiandrosterone. Androstenediol + NAD+ <=> Dehydroepiandrosterone + NADH + H+ (R03406, EC 1.1.1.51). Catalysed by aldo-keto reductase family 1 member C3: 112658979.
  Androstenediol <=> Dehydroepiandrosterone. Androstenediol + NADP+ <=> Dehydroepiandrosterone + NADPH + H+ (R03407, EC 1.1.1.51). Catalysed by aldo-keto reductase family 1 member C3: 112658979.
  Estradiol-17beta <=> Estriol. Estradiol-17beta + H+ + Oxygen + NADPH <=> Estriol + NADP+ + H2O (R03089, EC 1.14.14.1). Catalysed by cytochrome P450 family 1 subfamily A1: 112675585.
  Estriol <=> 16alpha-Hydroxyestrone. Estriol + NAD+ <=> 16alpha-Hydroxyestrone + NADH + H+ (R04681, EC 1.1.1.62). Catalysed by 17beta-estradiol 17-dehydrogenase: HSD17B1; 17beta-estradiol 17-dehydrogenase / very-long-chain 3-oxoacyl-CoA reductase: HSD17B12; 17beta-estradiol 17-dehydrogenase / 3alpha(17beta)-hydroxysteroid dehydrogenase (NAD+): HSD17B2; 17beta-estradiol 17-dehydrogenase / all-trans-retinol dehydrogenase (NAD+) / 3alpha(17beta)-hydroxysteroid dehydrogenase (NAD+): HSD17B6; 17beta-estradiol 17-dehydrogenase / 3alpha(17beta)-hydroxysteroid dehydrogenase (NAD+) / 3-oxoacyl-[acyl-carrier protein] reductase alpha subunit: HSD17B8; 17beta-estradiol 17-dehydrogenase / 3beta-hydroxysteroid 3-dehydrogenase: HSD17B7.
  Estriol <=> 16alpha-Hydroxyestrone. Estriol + NADP+ <=> 16alpha-Hydroxyestrone + NADPH + H+ (R04682, EC 1.1.1.62). Catalysed by 17beta-estradiol 17-dehydrogenase: HSD17B1; 17beta-estradiol 17-dehydrogenase / very-long-chain 3-oxoacyl-CoA reductase: HSD17B12; 17beta-estradiol 17-dehydrogenase / 3alpha(17beta)-hydroxysteroid dehydrogenase (NAD+): HSD17B2; 17beta-estradiol 17-dehydrogenase / all-trans-retinol dehydrogenase (NAD+) / 3alpha(17beta)-hydroxysteroid dehydrogenase (NAD+): HSD17B6; 17beta-estradiol 17-dehydrogenase / 3alpha(17beta)-hydroxysteroid dehydrogenase (NAD+) / 3-oxoacyl-[acyl-carrier protein] reductase alpha subunit: HSD17B8; 17beta-estradiol 17-dehydrogenase / 3beta-hydroxysteroid 3-dehydrogenase: HSD17B7.
  Estrone <=> Estradiol-17beta. Estradiol-17beta + NADP+ <=> Estrone + NADPH + H+ (R02353, EC 1.1.1.51, 1.1.1.62). Catalysed by 17beta-estradiol 17-dehydrogenase: HSD17B1; aldo-keto reductase family 1 member C3: 112658979; 17beta-estradiol 17-dehydrogenase / very-long-chain 3-oxoacyl-CoA reductase: HSD17B12; 17beta-estradiol 17-dehydrogenase / 3alpha(17beta)-hydroxysteroid dehydrogenase (NAD+): HSD17B2; 17beta-estradiol 17-dehydrogenase / all-trans-retinol dehydrogenase (NAD+) / 3alpha(17beta)-hydroxysteroid dehydrogenase (NAD+): HSD17B6; 17beta-estradiol 17-dehydrogenase / 3alpha(17beta)-hydroxysteroid dehydrogenase (NAD+) / 3-oxoacyl-[acyl-carrier protein] reductase alpha subunit: HSD17B8; 17beta-estradiol 17-dehydrogenase / 3beta-hydroxysteroid 3-dehydrogenase: HSD17B7.
  Estrone <=> 16alpha-Hydroxyestrone. Estrone + H+ + Oxygen + NADPH <=> 16alpha-Hydroxyestrone + NADP+ + H2O (R02356, EC 1.14.14.1). Catalysed by cytochrome P450 family 3 subfamily A: 112646265, 112646266, 112663009.
  Thymidine <=> dTMP. ATP + Thymidine <=> ADP + dTMP (R01567, EC 2.7.1.21). Catalysed by thymidine kinase: TK2 (112646451), TK1 (112672870).
  dTMP <=> dTDP. dTDP + H2O <=> dTMP + Orthophosphate (R02092, EC 3.6.1.5). Catalysed by apyrase: ENTPD3, ENTPD1, ENTPD8.
  dTDP <=> dTTP. dTTP + H2O <=> dTDP + Orthophosphate (R02095, EC 3.6.1.5). Catalysed by apyrase: ENTPD3, ENTPD1, ENTPD8.
  dTTP <=> dTMP. dTTP + H2O <=> dTMP + Diphosphate (R11323, EC 3.6.1.9, 3.6.1.-). Catalysed by ectonucleotide pyrophosphatase/phosphodiesterase family member 1/3: ENPP3, ENPP1; putative bifunctional nucleoside triphosphate pyrophosphatase / methyltransferase: ASMTL.
  Thymidine <=> dTMP. dTMP + H2O <=> Thymidine + Orthophosphate (R01569, EC 3.1.3.5, 3.1.3.89). Catalysed by 5'-nucleotidase: NT5C1A, NT5M, 112654699, NT5C1B, NT5C2, NT5C; 5'-deoxynucleotidase: HDDC2; 5'-nucleotidase: NT5E.
  iGb3-Cer + UDP-N-acetyl-D-galactosamine <=> iGb4-Cer. UDP-N-acetyl-D-galactosamine + iGb3-Cer <=> UDP + iGb4-Cer (R11321, EC 2.4.1.79). Catalysed by galactosylgalactosylglucosylceramide beta-D-acetylgalactosaminyltransferase: B3GALNT1.
  iGb4-Cer + UDP-N-acetyl-D-galactosamine <=> (Gal)2 (GalNAc)2 (Glc)1 (Cer)1. UDP-N-acetyl-D-galactosamine + iGb4-Cer <=> UDP + G02977 (R11322, EC 2.4.1.88). Catalysed by globoside alpha-N-acetylgalactosaminyltransferase: GBGT1 (112677377).
  Thomsen-Friedenreich antigen <=> Sialyl T antigen. CMP-N-acetylneuraminate + Thomsen-Friedenreich antigen <=> CMP + Sialyl T antigen (R05913, EC 2.4.3.4). Catalysed by beta-galactoside alpha-2,3-sialyltransferase (sialyltransferase 4A): ST3GAL1 (112662040); beta-galactoside alpha-2,3-sialyltransferase (sialyltransferase 4B): ST3GAL2 (112646625).
  Sialyl T antigen <=> (Gal)1 (GalNAc)1 (Neu5Ac)2 (Ser/Thr)1. CMP-N-acetylneuraminate + Sialyl T antigen <=> CMP + G00027 (R05914, EC 2.4.3.3, 2.4.3.7). Catalysed by N-acetylgalactosaminide alpha-2,6-sialyltransferase (sialyltransferase 7C): ST6GALNAC3 (112641030); N-acetylgalactosaminide alpha-2,6-sialyltransferase (sialyltransferase 7D): ST6GALNAC4 (112677254); alpha-N-acetylgalactosaminide alpha-2,6-sialyltransferase (sialyltransferase 7A): ST6GALNAC1 (112672844); alpha-N-acetylgalactosaminide alpha-2,6-sialyltransferase (sialyltransferase 7B): ST6GALNAC2 (112672840).
  (GalNAc)1 (GlcNAc)1 (Ser/Thr)1 <=> (Gal)1 (GalNAc)1 (GlcNAc)1 (Ser/Thr)1. UDP-D-galactose + G00031 <=> UDP + G00032 (R07628, EC 2.4.1.-). Catalysed by beta-1,4-galactosyltransferase 5: B4GALT5.
  Biotin <=> Biotinyl-5'-AMP. ATP + Biotin <=> Diphosphate + Biotinyl-5'-AMP (R01074, EC 6.3.4.10, 6.3.4.11, 6.3.4.15, 6.3.4.9). Catalysed by biotin---protein ligase: HLCS (112661919).
  Biotinyl-5'-AMP <=> Holo-[carboxylase]. Biotinyl-5'-AMP + Apo-[carboxylase] <=> AMP + Holo-[carboxylase] (R05145, EC 6.3.4.10, 6.3.4.11, 6.3.4.15, 6.3.4.9). Catalysed by biotin---protein ligase: HLCS.
  HCO3- <=> CO2. HCO3- + H+ <=> CO2 + H2O (R10092, EC 4.2.1.1). Catalysed by carbonic anhydrase: CA7 (112646461), CA5A (112646806), CA6 (112646885), CA9 (112650162), CA3 (112650757), CA13 (112650759), CA1 (112650800), CA5B (112653218), CA14 (112664015), CA12 (112675796), 112676994, CA8 (112678493); carbonic anhydrase 2: CA2 (112650731); carbonic anhydrase 4: CA4 (112655261).
  Starch <=> alpha-D-Glucose. Starch + H2O <=> D-Glucose + Starch (R01790, EC 3.2.1.3). Catalysed by maltase-glucoamylase: MGAM2, MGAM.
  Starch <=> Dextrin. Starch <=> Dextrin + Maltose (R02112, EC 3.2.1.1). Catalysed by alpha-amylase: 112640762.
  Maltodextrin <=> Maltose. Maltodextrin + H2O <=> Maltose (R11262, EC 3.2.1.1). Catalysed by alpha-amylase: 112640762.
  Maltose <=> D-Glucose. Maltose + H2O <=> 2 D-Glucose (R00028, EC 3.2.1.20). Catalysed by maltase-glucoamylase: MGAM2, MGAM; lysosomal alpha-glucosidase: GAA; neutral alpha-glucosidase C: GANC.
  S-Adenosyl-L-homocysteine <=> S-Adenosyl-L-methionine. S-Adenosyl-L-methionine + Glycine <=> S-Adenosyl-L-homocysteine + Sarcosine (R00367, EC 2.1.1.20). Catalysed by glycine N-methyltransferase: GNMT (112641604).
  6-Pyruvoyltetrahydropterin <=> 6-Lactoyl-5,6,7,8-tetrahydropterin. 6-Lactoyl-5,6,7,8-tetrahydropterin + NADP+ <=> 6-Pyruvoyltetrahydropterin + NADPH + H+ (R04285, EC 1.1.1.184, 1.1.1.21). Catalysed by aldehyde reductase: AKR1B1; carbonyl reductase 1: 112661582, 112661739, 112661740.
  6-Lactoyl-5,6,7,8-tetrahydropterin <=> Tetrahydrobiopterin. Tetrahydrobiopterin + NADP+ <=> 6-Lactoyl-5,6,7,8-tetrahydropterin + NADPH + H+ (R01813, EC 1.1.1.153). Catalysed by sepiapterin reductase: SPR.
  Tetrahydrobiopterin <=> Dihydrobiopterin. Dihydrobiopterin + NADH + H+ <=> Tetrahydrobiopterin + NAD+ (R01793, EC 1.5.1.34). Catalysed by dihydropteridine reductase: QDPR (112653431).
  7,8-Dihydrobiopterin <=> Sepiapterin. 7,8-Dihydrobiopterin + NADP+ <=> Sepiapterin + NADPH + H+ (R02975, EC 1.1.1.153, 1.1.1.184). Catalysed by sepiapterin reductase: SPR; carbonyl reductase 1: 112661582, 112661739, 112661740.
  Tetrahydrobiopterin <=> Dihydrobiopterin. Dihydrobiopterin + NADPH + H+ <=> Tetrahydrobiopterin + NADP+ (R01794, EC 1.5.1.34). Catalysed by dihydropteridine reductase: QDPR.
  Tetrahydrobiopterin <=> 4a-Hydroxytetrahydrobiopterin. L-Phenylalanine + Tetrahydrobiopterin + Oxygen <=> L-Tyrosine + 4a-Hydroxytetrahydrobiopterin (R07211, EC 1.14.16.1). Catalysed by phenylalanine-4-hydroxylase: PAH.
  4a-Hydroxytetrahydrobiopterin <=> Dihydrobiopterin. 4a-Hydroxytetrahydrobiopterin <=> Dihydrobiopterin + H2O (R04734, EC 4.2.1.96). Catalysed by 4a-hydroxytetrahydrobiopterin dehydratase: PCBD2 (112650070), PCBD1 (112651603).
  Tetrahydrobiopterin <=> 4a-Hydroxytetrahydrobiopterin. L-Tyrosine + Tetrahydrobiopterin + Oxygen <=> 3,4-Dihydroxy-L-phenylalanine + 4a-Hydroxytetrahydrobiopterin (R07212, EC 1.14.16.2). Catalysed by tyrosine 3-monooxygenase: TH.
  Tetrahydrobiopterin <=> 4a-Hydroxytetrahydrobiopterin. L-Tryptophan + Tetrahydrobiopterin + Oxygen <=> 5-Hydroxy-L-tryptophan + 4a-Hydroxytetrahydrobiopterin (R07213, EC 1.14.16.4). Catalysed by tryptophan 5-monooxygenase: TPH1, TPH2.
  Tetrahydrobiopterin <=> 6-(1'-Hydroxy-2'-oxopropyl)-tetrahydropterin. Tetrahydrobiopterin + NADP+ <=> 6-(1'-Hydroxy-2'-oxopropyl)-tetrahydropterin + NADPH + H+ (R11764, EC 1.1.1.21). Catalysed by aldehyde reductase: AKR1B1.
  6-(1'-Hydroxy-2'-oxopropyl)-tetrahydropterin <=> 6-Pyruvoyltetrahydropterin. 6-(1'-Hydroxy-2'-oxopropyl)-tetrahydropterin + NADP+ <=> 6-Pyruvoyltetrahydropterin + NADPH + H+ (R11763, EC 1.1.1.153, 1.1.1.213). Catalysed by sepiapterin reductase: SPR; aldo-keto reductase family 1 member C3: 112658979.
  Tetrahydrobiopterin <=> 7,8-Dihydrobiopterin. Tetrahydrobiopterin + NADP+ <=> 7,8-Dihydrobiopterin + NADPH + H+ (R11765, EC 1.5.1.3). Catalysed by dihydrofolate reductase: 112641868, 112642756, DHFR.
  Naringenin <=> Naringenin 7-O-beta-D-glucoside. Naringenin 7-O-beta-D-glucoside + H2O <=> Naringenin + beta-D-Glucose (R13081, EC 3.2.1.21). Catalysed by beta-glucosidase: 112653664.
  N-Acetylneuraminate <=> N-Acetyl-D-mannosamine. N-Acetylneuraminate <=> N-Acetyl-D-mannosamine + Pyruvate (R01811, EC 4.1.3.3). Catalysed by N-acetylneuraminate lyase: NPL (112648472).
  Tyramine <=> 4-Hydroxyphenylacetaldehyde. Tyramine + H2O + Oxygen <=> 4-Hydroxyphenylacetaldehyde + Ammonia + Hydrogen peroxide (R02382, EC 1.4.3.21, 1.4.3.4). Catalysed by monoamine oxidase: MAOB, MAOA; primary-amine oxidase: 112655648, AOC2, 125752077.
  Very-long-chain acyl-CoA <=> Very-long-chain trans-2,3-dehydroacyl-CoA. Very-long-chain acyl-CoA + NADP+ <=> Very-long-chain trans-2,3-dehydroacyl-CoA + NADPH + H+ (R10828, EC 1.3.1.93). Catalysed by very-long-chain enoyl-CoA reductase: TECR (112666635).
  1,3-Diaminopropane <=> 3-Aminopropanal. 1,3-Diaminopropane + Oxygen + H2O <=> 3-Aminopropanal + Ammonia + Hydrogen peroxide (R03139, EC 1.4.3.21). Catalysed by primary-amine oxidase: 112655648, AOC2, 125752077.
  (S)-4-Hydroxymandelonitrile <=> Dhurrin. Dhurrin + H2O <=> (S)-4-Hydroxymandelonitrile + beta-D-Glucose (R10035, EC 3.2.1.21). Catalysed by beta-glucosidase: 112653664.
  Sphinganine <=> Sphinganine 1-phosphate. ATP + Sphinganine <=> ADP + Sphinganine 1-phosphate (R02976, EC 2.7.1.91). Catalysed by sphingosine kinase: SPHK2, SPHK1.
  Sphinganine 1-phosphate <=> Ethanolamine phosphate. Sphinganine 1-phosphate <=> Ethanolamine phosphate + Hexadecanal (R02464, EC 4.1.2.27). Catalysed by sphinganine-1-phosphate aldolase: SGPL1.
  Ethanolamine phosphate <=> Acetaldehyde. Ethanolamine phosphate + H2O <=> Acetaldehyde + Ammonia + Orthophosphate (R00748, EC 4.2.3.2). Catalysed by ethanolamine-phosphate phospho-lyase: ETNPPL (112671628).
  Sphinganine <=> Dihydroceramide. Dihydroceramide + H2O <=> Fatty acid + Sphinganine (R06518, EC 3.5.1.23). Catalysed by dihydroceramidase: ACER3 (112642145); acid ceramidase: ASAH1; neutral ceramidase: 112656250.
  Sphinganine <=> Sphinganine 1-phosphate. Sphinganine 1-phosphate + H2O <=> Sphinganine + Orthophosphate (R06520, EC 3.1.3.4). Catalysed by phospholipid phosphatase: PLPP3, PLPP1, PLPP2; sphingosine-1-phosphate phosphatase 1: SGPP1 (112657079); sphingosine-1-phosphate phosphotase 2: SGPP2 (112656620).
  Phytosphingosine <=> Phytoceramide. Phytoceramide + H2O <=> Fatty acid + Phytosphingosine (R06528, EC 3.5.1.23). Catalysed by acid ceramidase: ASAH1; neutral ceramidase: 112656250.
  N-Acylsphingosine <=> Ceramide 1-phosphate. ATP + N-Acylsphingosine <=> ADP + Ceramide 1-phosphate (R01495, EC 2.7.1.138). Catalysed by ceramide kinase: CERK (112665942).
  N-Acylsphingosine <=> Sphingosine. Acyl-CoA + Sphingosine <=> CoA + N-Acylsphingosine (R01496, EC 2.3.1.291, 2.3.1.297, 2.3.1.298, 2.3.1.299). Catalysed by sphingoid base N-stearoyltransferase: CERS1; sphingoid base N-palmitoyltransferase: CERS6, CERS5; very-long-chain ceramide synthase: CERS2, CERS4; very-long-chain ceramide synthase / ultra-long-chain ceramide synthase: CERS3.
  Sphingosine <=> Psychosine. UDP-alpha-D-galactose + Sphingosine <=> UDP + Psychosine (R01928, EC 2.4.1.47). Catalysed by ceramide galactosyltransferase: UGT8.
  Sphingosine <=> Sphingosine 1-phosphate. Sphingosine 1-phosphate + H2O <=> Sphingosine + Orthophosphate (R06521, EC 3.1.3.4). Catalysed by phospholipid phosphatase: PLPP3, PLPP1, PLPP2; sphingosine-1-phosphate phosphatase 1: SGPP1; sphingosine-1-phosphate phosphotase 2: SGPP2.
  Sphingosine <=> Psychosine. Psychosine + H2O <=> D-Galactose + Sphingosine (R13179, EC 3.2.1.46). Catalysed by galactosylceramidase: GALC (112657728).
  N-Acylsphingosine <=> Glucosylceramide. Glucosylceramide + H2O <=> D-Glucose + N-Acylsphingosine (R01498, EC 3.2.1.45). Catalysed by glucosylceramidase: GBA1 (112648936); non-lysosomal glucosylceramidase: GBA2 (112650161).
  N-Acylsphingosine <=> Sphingomyelin. Sphingomyelin + H2O <=> N-Acylsphingosine + Choline phosphate (R02541, EC 3.1.4.12). Catalysed by sphingomyelin phosphodiesterase: SMPD1 (112667550); sphingomyelin phosphodiesterase 2: SMPD2 (112658394); sphingomyelin phosphodiesterase 3: SMPD3 (112646536); sphingomyelin phosphodiesterase 4: SMPD4 (112677002); ectonucleotide pyrophosphatase/phosphodiesterase family member 7: ENPP7 (112672892), 112679056.
  N-Acylsphingosine <=> Galactosylceramide. Galactosylceramide + H2O <=> D-Galactose + N-Acylsphingosine (R03617, EC 3.2.1.46). Catalysed by galactosylceramidase: GALC.
  Galactosylceramide <=> GM4. Galactosylceramide + N-Acetylneuraminate <=> GM4 + H2O (R04018, EC 3.2.1.18). Catalysed by sialidase-1: NEU1 (112641329); sialidase-2/3/4: NEU3 (112667420), NEU2 (112669915), NEU4 (112670048).
  Galactosylceramide <=> Sulfatide. Sulfatide + H2O <=> Galactosylceramide + Sulfate (R04856, EC 3.1.6.8). Catalysed by arylsulfatase A: ARSA (112665381).
  N-Acylsphingosine <=> Ceramide 1-phosphate. Ceramide 1-phosphate + H2O <=> N-Acylsphingosine + Orthophosphate (R06522, EC 3.1.3.4). Catalysed by phospholipid phosphatase: PLPP3, PLPP1, PLPP2; sphingosine-1-phosphate phosphatase 1: SGPP1; sphingosine-1-phosphate phosphotase 2: SGPP2.
  N-Acylsphingosine <=> Sphingomyelin. N-Acylsphingosine + Phosphatidylcholine <=> Sphingomyelin + 1,2-Diacyl-sn-glycerol (R08969, EC 2.7.8.27). Catalysed by sphingomyelin synthase / ceramide phosphoethanolamine synthase / phosphatidylethanolamine phospholipase C: SGMS1 (112656219), SGMS2 (112671615).
  S-(Hydroxymethyl)glutathione <=> S-Formylglutathione. S-(Hydroxymethyl)glutathione + NAD+ <=> S-Formylglutathione + NADH + H+ (R06983, EC 1.1.1.284). Catalysed by S-(hydroxymethyl)glutathione dehydrogenase / alcohol dehydrogenase: 112644886.
  S-Formylglutathione <=> Formate. S-Formylglutathione + H2O <=> Formate + Glutathione (R00527, EC 3.1.2.12). Catalysed by S-formylglutathione hydrolase: ESD (112678888).
  (GlcNAc)2 (Man)5 (Asn)1 <=> (GlcNAc)3 (Man)5 (Asn)1. UDP-N-acetyl-D-glucosamine + G00012 <=> UDP + G00013 (R05983, EC 2.4.1.101). Catalysed by alpha-1,3-mannosyl-glycoprotein beta-1,2-N-acetylglucosaminyltransferase: MGAT1 (112659724).
  (GalNAc)2 (GlcA)1 (S)2 <=> DWA-2. G12336 + H2O <=> DWA-2 + N-Acetylgalactosamine 4-sulfate (R07825, EC 3.2.1.35). Catalysed by hyaluronoglucosaminidase: HYAL3, HYAL2, HYAL1, 112675016, HYAL4, SPAM1.
  Molybdoenzyme molybdenum cofactor <=> Thio-molybdenum cofactor. Molybdoenzyme molybdenum cofactor + L-Cysteine + Reduced acceptor + H+ <=> Thio-molybdenum cofactor + L-Alanine + H2O + Acceptor (R11583, EC 2.8.1.9). Catalysed by molybdenum cofactor sulfurtransferase: MOCOS (112647863).
  Dopamine <=> 3,4-Dihydroxyphenylacetaldehyde. Dopamine + H2O + Oxygen <=> 3,4-Dihydroxyphenylacetaldehyde + Ammonia + Hydrogen peroxide (R04300, EC 1.4.3.21, 1.4.3.4). Catalysed by monoamine oxidase: MAOB, MAOA; primary-amine oxidase: 112655648, AOC2, 125752077.
  Dopamine <=> 3-Methoxytyramine. S-Adenosyl-L-methionine + Dopamine <=> S-Adenosyl-L-homocysteine + 3-Methoxytyramine (R04301, EC 2.1.1.6). Catalysed by catechol O-methyltransferase: COMT (112676970), TOMT (125753256).
  3-Methoxytyramine <=> 3-Methoxy-4-hydroxyphenylacetaldehyde. 3-Methoxytyramine + H2O + Oxygen <=> 3-Methoxy-4-hydroxyphenylacetaldehyde + Hydrogen peroxide + Ammonia (R04890, EC 1.4.3.4). Catalysed by monoamine oxidase: MAOB, MAOA.
  3-Methoxy-4-hydroxyphenylacetaldehyde <=> Homovanillate. 3-Methoxy-4-hydroxyphenylacetaldehyde + NAD+ + H2O <=> Homovanillate + NADH + H+ (R04888, EC 1.2.1.5). Catalysed by aldehyde dehydrogenase (NAD(P)+): ALDH3A1, 112659272, ALDH3B1.
  Homovanillate <=> 3,4-Dihydroxyphenylacetate. S-Adenosyl-L-methionine + 3,4-Dihydroxyphenylacetate <=> S-Adenosyl-L-homocysteine + Homovanillate (R03304, EC 2.1.1.6). Catalysed by catechol O-methyltransferase: COMT, TOMT.
  3-Methoxy-4-hydroxyphenylacetaldehyde <=> Homovanillate. 3-Methoxy-4-hydroxyphenylacetaldehyde + NADP+ + H2O <=> Homovanillate + NADPH + H+ (R04889, EC 1.2.1.5). Catalysed by aldehyde dehydrogenase (NAD(P)+): ALDH3A1, 112659272, ALDH3B1.
  gamma-L-Glutamyl-L-cysteine <=> 5-Oxoproline + L-Cysteine (R02743, EC 4.3.2.9). Catalysed by gamma-glutamylcyclotransferase: GGCT (112670666).
  5-Oxoproline <=> L-Glutamate. ATP + 5-Oxoproline + 2 H2O <=> ADP + Orthophosphate + L-Glutamate (R00251, EC 3.5.2.9). Catalysed by 5-oxoprolinase (ATP-hydrolysing): OPLAH (112662150).
  Propanoate <=> Propanoyl-CoA. ATP + Propanoate + CoA <=> AMP + Diphosphate + Propanoyl-CoA (R00925, EC 6.2.1.1, 6.2.1.17). Catalysed by acetyl-CoA synthetase: ACSS1, ACSS2; propionyl-CoA synthetase: ACSS3 (112654443).
  D-Tagatose 6-phosphate <=> D-Tagatose 1,6-bisphosphate. D-Tagatose 6-phosphate + ATP <=> D-Tagatose 1,6-bisphosphate + ADP (R03236, EC 2.7.1.11). Catalysed by 6-phosphofructokinase 1: 112646097, PFKP, PFKL, PFKM.
  D-Tagatose 6-phosphate <=> D-Tagatose 1,6-bisphosphate. CTP + D-Tagatose 6-phosphate <=> CDP + D-Tagatose 1,6-bisphosphate (R03237, EC 2.7.1.11). Catalysed by 6-phosphofructokinase 1: 112646097, PFKP, PFKL, PFKM.
  D-Tagatose 6-phosphate <=> D-Tagatose 1,6-bisphosphate. UTP + D-Tagatose 6-phosphate <=> UDP + D-Tagatose 1,6-bisphosphate (R03238, EC 2.7.1.11). Catalysed by 6-phosphofructokinase 1: 112646097, PFKP, PFKL, PFKM.
  D-Tagatose 6-phosphate <=> D-Tagatose 1,6-bisphosphate. ITP + D-Tagatose 6-phosphate <=> IDP + D-Tagatose 1,6-bisphosphate (R03239, EC 2.7.1.11). Catalysed by 6-phosphofructokinase 1: 112646097, PFKP, PFKL, PFKM.
  D-myo-Inositol 1,4,5-trisphosphate <=> 1D-myo-Inositol 1,4-bisphosphate. D-myo-Inositol 1,4,5-trisphosphate + H2O <=> 1D-myo-Inositol 1,4-bisphosphate + Orthophosphate (R03394, EC 3.1.3.56). Catalysed by inositol polyphosphate 5-phosphatase INPP5A: INPP5A; inositol polyphosphate 5-phosphatase INPP5J/K: INPP5J, INPP5K.
  1D-myo-Inositol 1,4-bisphosphate <=> myo-Inositol 4-phosphate. 1D-myo-Inositol 1,4-bisphosphate + H2O <=> myo-Inositol 4-phosphate + Orthophosphate (R03393, EC 3.1.3.57). Catalysed by inositol polyphosphate 1-phosphatase: INPP1.
  myo-Inositol 4-phosphate <=> myo-Inositol. myo-Inositol 4-phosphate + H2O <=> myo-Inositol + Orthophosphate (R01186, EC 3.1.3.25). Catalysed by myo-inositol-1(or 4)-monophosphatase: IMPA2, IMPA1.
  D-myo-Inositol 1,4,5-trisphosphate <=> 1D-myo-Inositol 1,3,4,5-tetrakisphosphate. 1D-myo-Inositol 1,3,4,5-tetrakisphosphate + H2O <=> D-myo-Inositol 1,4,5-trisphosphate + Orthophosphate (R03434, EC 3.1.3.62). Catalysed by multiple inositol-polyphosphate phosphatase / 2,3-bisphosphoglycerate 3-phosphatase: MINPP1.
  1D-myo-Inositol 1,3,4,5-tetrakisphosphate <=> 1D-myo-Inositol 1,3,4-trisphosphate. ATP + 1D-myo-Inositol 1,3,4-trisphosphate <=> ADP + 1D-myo-Inositol 1,3,4,5-tetrakisphosphate (R03428, EC 2.7.1.159). Catalysed by inositol-1,3,4-trisphosphate 5/6-kinase / inositol-tetrakisphosphate 1-kinase: ITPK1.
  D-myo-Inositol 1,4,5-trisphosphate <=> 1D-myo-Inositol 1,4,5,6-tetrakisphosphate. ATP + D-myo-Inositol 1,4,5-trisphosphate <=> ADP + 1D-myo-Inositol 1,4,5,6-tetrakisphosphate (R05800, EC 2.7.1.151). Catalysed by inositol-polyphosphate multikinase: IPMK.
